Sphingolipid metabolism in Dickeya parazeae Ech586
Subsystem of Dickeya_0 (cgj-tang/MAMBO_MCMC_run), a genome-scale metabolic model of Dickeya parazeae Ech586. It holds 5 reactions and 6 genes.
The model file names no subsystems; reactions are grouped by the subsystem or pathway that their identifiers have in BiGG, VMH, KEGG or MetaCyc, so a group may be only a fragment of its pathway.

- H2O + LacCer ⇌ Galactose + Glucocerebroside in the cytosol_0. beta-D-Galactosyl-1,4-beta-D-glucosylceramide galactohydrolase (EC 3.2.1.23), encoded by (fig|590409.4.peg.2937) or (fig|590409.4.peg.2652).
- H2O + LacCer ⇌ beta D-Galactose + Glucocerebroside in the cytosol_0. beta-D-Galactosyl-1,4-beta-D-glucosylceramide galactohydrolase (EC 3.2.1.23), encoded by (fig|590409.4.peg.2937) or (fig|590409.4.peg.2652).
- Neu5Ac + Cerebroside ⇌ H2O + GM4 in the cytosol_0. Acylneuraminyl hydrolase (EC 3.2.1.18), encoded by (fig|590409.4.peg.3434) or (fig|590409.4.peg.4245).
- Ceramide + Lecithin ⇌ Sphingomyelin + 1,2-Diacyl-sn-glycerol in the cytosol_0. ceramide:phosphatidylcholine cholinephosphotransferase (EC 2.7.8.27), encoded by fig|590409.4.peg.4232.
- H2O + Sphingomyelin ⇌ H+ + Ceramide + Phosphocholine in the cytosol_0. Sphingomyelin cholinephosphohydrolase (EC 3.1.4.12), encoded by fig|590409.4.peg.3390.

Genes: fig|590409.4.peg.2937, fig|590409.4.peg.2652, fig|590409.4.peg.4232, fig|590409.4.peg.3390, fig|590409.4.peg.3434, fig|590409.4.peg.4245